Pathway: Biosynthesis of amino acids - Tamlana sp. s12
KEGG pathway tay01230
Organism: Tamlana sp. s12 (Prokaryotes > Bacteria > Bacteroidota > Tamlana)
Projected from a reference pathway through KEGG orthologs, so not all of it need apply to this organism.
Class: Pathway map

## Valine/isoleucine biosynthesis, pyruvate => valine / 2-oxobutanoate => isoleucine (module M00019, complete in this genome)
Step 1: Pyruvate => (S)-2-Acetolactate. (S)-2-Acetolactate + CO2 <=> 2 Pyruvate (R00226, EC 2.2.1.6). Catalysed by acetolactate synthase I/II/III large subunit: ilvB (JJL45_00320); acetolactate synthase I/III small subunit: ilvN (JJL45_00315).
Step 2: (S)-2-Acetolactate <=> 3-Hydroxy-3-methyl-2-oxobutanoic acid (R05071, EC 1.1.1.86). Catalysed by ketol-acid reductoisomerase: ilvC (JJL45_00310).
Step 3: 3-Hydroxy-3-methyl-2-oxobutanoic acid => (R)-2,3-Dihydroxy-3-methylbutanoate. (R)-2,3-Dihydroxy-3-methylbutanoate + NADP+ <=> 3-Hydroxy-3-methyl-2-oxobutanoic acid + NADPH + H+ (R04440, EC 1.1.1.86). Catalysed by ketol-acid reductoisomerase: ilvC.
- Alternative to steps 2-3: (S)-2-Acetolactate => (R)-2,3-Dihydroxy-3-methylbutanoate. (R)-2,3-Dihydroxy-3-methylbutanoate + NADP+ <=> (S)-2-Acetolactate + NADPH + H+ (R04439, EC 1.1.1.86). Catalysed by ketol-acid reductoisomerase: ilvC.
Step 4: (R)-2,3-Dihydroxy-3-methylbutanoate => 3-Methyl-2-oxobutanoic acid. (R)-2,3-Dihydroxy-3-methylbutanoate <=> 3-Methyl-2-oxobutanoic acid + H2O (R04441, EC 4.2.1.9). Catalysed by dihydroxy-acid dehydratase: ilvD (JJL45_00325).
Step 5: 3-Methyl-2-oxobutanoic acid <=> L-Valine. L-Valine + 2-Oxoglutarate <=> 3-Methyl-2-oxobutanoic acid + L-Glutamate (R01214, EC 2.6.1.42). Catalysed by branched-chain amino acid aminotransferase: JJL45_09240, JJL45_13415.
Step 6: New starting compound: 2-Oxobutanoate => (S)-2-Aceto-2-hydroxybutanoate. Pyruvate + 2-Oxobutanoate <=> (S)-2-Aceto-2-hydroxybutanoate + CO2 (R08648, EC 2.2.1.6). Catalysed by acetolactate synthase I/II/III large subunit: ilvB; acetolactate synthase I/III small subunit: ilvN.
Step 7: (S)-2-Aceto-2-hydroxybutanoate <=> (R)-3-Hydroxy-3-methyl-2-oxopentanoate (R05069, EC 1.1.1.86). Catalysed by ketol-acid reductoisomerase: ilvC.
Step 8: (R)-3-Hydroxy-3-methyl-2-oxopentanoate => (R)-2,3-Dihydroxy-3-methylpentanoate. (R)-2,3-Dihydroxy-3-methylpentanoate + NADP+ <=> (R)-3-Hydroxy-3-methyl-2-oxopentanoate + NADPH + H+ (R05068, EC 1.1.1.86). Catalysed by ketol-acid reductoisomerase: ilvC.
Step 9: (R)-2,3-Dihydroxy-3-methylpentanoate => (S)-3-Methyl-2-oxopentanoic acid. (R)-2,3-Dihydroxy-3-methylpentanoate <=> (S)-3-Methyl-2-oxopentanoic acid + H2O (R05070, EC 4.2.1.9). Catalysed by dihydroxy-acid dehydratase: ilvD.
Step 10: (S)-3-Methyl-2-oxopentanoic acid <=> L-Isoleucine. L-Isoleucine + 2-Oxoglutarate <=> (S)-3-Methyl-2-oxopentanoic acid + L-Glutamate (R02199, EC 2.6.1.42). Catalysed by branched-chain amino acid aminotransferase: JJL45_09240, JJL45_13415.

## Lysine biosynthesis, DAP aminotransferase pathway, aspartate => lysine (module M00527, complete in this genome)
Step 1: L-Aspartate => 4-Phospho-L-aspartate. ATP + L-Aspartate <=> ADP + 4-Phospho-L-aspartate (R00480, EC 2.7.2.4). Catalysed by aspartate kinase: JJL45_00950, JJL45_01430; bifunctional aspartokinase / homoserine dehydrogenase 1: thrA (JJL45_00190), thrA (JJL45_11160).
Step 2: 4-Phospho-L-aspartate => L-Aspartate 4-semialdehyde. L-Aspartate 4-semialdehyde + Orthophosphate + NADP+ <=> 4-Phospho-L-aspartate + NADPH + H+ (R02291, EC 1.2.1.11). Catalysed by aspartate-semialdehyde dehydrogenase: JJL45_02815.
Step 3: L-Aspartate 4-semialdehyde => (2S,4S)-4-Hydroxy-2,3,4,5-tetrahydrodipicolinate. L-Aspartate 4-semialdehyde + Pyruvate <=> (2S,4S)-4-Hydroxy-2,3,4,5-tetrahydrodipicolinate + H2O (R10147, EC 4.3.3.7). Catalysed by 4-hydroxy-tetrahydrodipicolinate synthase: JJL45_13020.
Step 4: (2S,4S)-4-Hydroxy-2,3,4,5-tetrahydrodipicolinate => 2,3,4,5-Tetrahydrodipicolinate. 2,3,4,5-Tetrahydrodipicolinate + NAD+ + H2O <=> (2S,4S)-4-Hydroxy-2,3,4,5-tetrahydrodipicolinate + NADH + H+ (R04198, EC 1.17.1.8). Catalysed by 4-hydroxy-tetrahydrodipicolinate reductase: dapB (JJL45_06100). Alternatively: 2,3,4,5-Tetrahydrodipicolinate + NADP+ + H2O <=> (2S,4S)-4-Hydroxy-2,3,4,5-tetrahydrodipicolinate + NADPH + H+ (R04199, EC 1.17.1.8). Catalysed by 4-hydroxy-tetrahydrodipicolinate reductase: dapB.
Step 5: 2,3,4,5-Tetrahydrodipicolinate => LL-2,6-Diaminoheptanedioate. LL-2,6-Diaminoheptanedioate + 2-Oxoglutarate <=> 2,3,4,5-Tetrahydrodipicolinate + L-Glutamate + H2O (R07613, EC 2.6.1.83). Catalysed by LL-diaminopimelate aminotransferase: JJL45_00055.
Step 6: LL-2,6-Diaminoheptanedioate <=> meso-2,6-Diaminoheptanedioate (R02735, EC 5.1.1.7). Catalysed by diaminopimelate epimerase: JJL45_13115.
Step 7: meso-2,6-Diaminoheptanedioate => L-Lysine. meso-2,6-Diaminoheptanedioate <=> L-Lysine + CO2 (R00451, EC 4.1.1.20). Catalysed by diaminopimelate decarboxylase: lysA (JJL45_13340).

## Histidine biosynthesis, PRPP => histidine (module M00026, complete in this genome)
Step 1: 5-Phospho-alpha-D-ribose 1-diphosphate => 1-(5-Phospho-D-ribosyl)-ATP. 1-(5-Phospho-D-ribosyl)-ATP + Diphosphate <=> ATP + 5-Phospho-alpha-D-ribose 1-diphosphate (R01071, EC 2.4.2.17). Catalysed by ATP phosphoribosyltransferase: JJL45_10795.
Step 2: 1-(5-Phospho-D-ribosyl)-ATP => Phosphoribosyl-AMP. 1-(5-Phospho-D-ribosyl)-ATP + H2O <=> Phosphoribosyl-AMP + Diphosphate (R04035, EC 3.6.1.31). Catalysed by phosphoribosyl-AMP cyclohydrolase / phosphoribosyl-ATP pyrophosphohydrolase: JJL45_10840.
Step 3: Phosphoribosyl-AMP => 5-(5-Phospho-D-ribosylaminoformimino)-1-(5-phosphoribosyl)-imidazole-4-carboxamide. Phosphoribosyl-AMP + H2O <=> 5-(5-Phospho-D-ribosylaminoformimino)-1-(5-phosphoribosyl)-imidazole-4-carboxamide (R04037, EC 3.5.4.19). Catalysed by phosphoribosyl-AMP cyclohydrolase / phosphoribosyl-ATP pyrophosphohydrolase: JJL45_10840.
Step 4: 5-(5-Phospho-D-ribosylaminoformimino)-1-(5-phosphoribosyl)-imidazole-4-carboxamide <=> N-(5'-Phospho-D-1'-ribulosylformimino)-5-amino-1-(5''-phospho-D-ribosyl)-4-imidazolecarboxamide (R04640, EC 5.3.1.16). Catalysed by phosphoribosylformimino-5-aminoimidazole carboxamide ribotide isomerase: hisA (JJL45_10830).
Step 5: N-(5'-Phospho-D-1'-ribulosylformimino)-5-amino-1-(5''-phospho-D-ribosyl)-4-imidazolecarboxamide => D-erythro-1-(Imidazol-4-yl)glycerol 3-phosphate. N-(5'-Phospho-D-1'-ribulosylformimino)-5-amino-1-(5''-phospho-D-ribosyl)-4-imidazolecarboxamide + L-Glutamine <=> D-erythro-1-(Imidazol-4-yl)glycerol 3-phosphate + 1-(5'-Phosphoribosyl)-5-amino-4-imidazolecarboxamide + L-Glutamate (R04558, EC 4.3.2.10). Catalysed by imidazole glycerol-phosphate synthase subunit HisF: hisF (JJL45_10835); imidazole glycerol-phosphate synthase subunit HisH: hisH (JJL45_10820).
Step 6: D-erythro-1-(Imidazol-4-yl)glycerol 3-phosphate => 3-(Imidazol-4-yl)-2-oxopropyl phosphate. D-erythro-1-(Imidazol-4-yl)glycerol 3-phosphate <=> 3-(Imidazol-4-yl)-2-oxopropyl phosphate + H2O (R03457, EC 4.2.1.19). Catalysed by imidazoleglycerol-phosphate dehydratase / histidinol-phosphatase: hisB (JJL45_10815).
Step 7: 3-(Imidazol-4-yl)-2-oxopropyl phosphate => L-Histidinol phosphate. L-Histidinol phosphate + 2-Oxoglutarate <=> 3-(Imidazol-4-yl)-2-oxopropyl phosphate + L-Glutamate (R03243, EC 2.6.1.9). Catalysed by histidinol-phosphate aminotransferase: hisC (JJL45_10805).
Step 8: L-Histidinol phosphate => L-Histidinol. L-Histidinol phosphate + H2O <=> L-Histidinol + Orthophosphate (R03013, EC 3.1.3.15). Catalysed by imidazoleglycerol-phosphate dehydratase / histidinol-phosphatase: hisB.
Step 9: L-Histidinol => L-Histidinal. L-Histidinol + NAD+ <=> L-Histidinal + NADH + H+ (R03012, EC 1.1.1.23). Catalysed by histidinol dehydrogenase: hisD (JJL45_10800).
Step 10: L-Histidinal => L-Histidine. L-Histidinal + H2O + NAD+ <=> L-Histidine + NADH + H+ (R01163, EC 1.1.1.23). Catalysed by histidinol dehydrogenase: hisD.

## Tryptophan biosynthesis, chorismate => tryptophan (module M00023, complete in this genome)
Step 1: Chorismate => Anthranilate. Chorismate + Ammonia <=> Anthranilate + Pyruvate + H2O (R00985, EC 4.1.3.27). Catalysed by anthranilate synthase component I: JJL45_14645; anthranilate synthase component II: JJL45_14650. Alternatively: Chorismate + L-Glutamine <=> Anthranilate + Pyruvate + L-Glutamate (R00986, EC 4.1.3.27). Catalysed by anthranilate synthase component I: JJL45_14645; anthranilate synthase component II: JJL45_14650.
Step 2: Anthranilate => N-(5-Phospho-D-ribosyl)anthranilate. N-(5-Phospho-D-ribosyl)anthranilate + Diphosphate <=> Anthranilate + 5-Phospho-alpha-D-ribose 1-diphosphate (R01073, EC 2.4.2.18). Catalysed by anthranilate phosphoribosyltransferase: trpD (JJL45_14655).
Step 3: N-(5-Phospho-D-ribosyl)anthranilate <=> 1-(2-Carboxyphenylamino)-1-deoxy-D-ribulose 5-phosphate (R03509, EC 5.3.1.24). Catalysed by phosphoribosylanthranilate isomerase: JJL45_14665.
Step 4: 1-(2-Carboxyphenylamino)-1-deoxy-D-ribulose 5-phosphate => Indoleglycerol phosphate. 1-(2-Carboxyphenylamino)-1-deoxy-D-ribulose 5-phosphate <=> Indoleglycerol phosphate + CO2 + H2O (R03508, EC 4.1.1.48). Catalysed by indole-3-glycerol phosphate synthase: trpC (JJL45_14660).
Step 5: Indoleglycerol phosphate => L-Tryptophan. L-Serine + Indoleglycerol phosphate <=> L-Tryptophan + D-Glyceraldehyde 3-phosphate + H2O (R02722, EC 4.2.1.20). Catalysed by tryptophan synthase alpha chain: JJL45_14675; tryptophan synthase beta chain: trpB (JJL45_14670).

## Glycolysis, core module involving three-carbon compounds (module M00002, complete in this genome)
Step 1: Glycerone phosphate <=> D-Glyceraldehyde 3-phosphate. D-Glyceraldehyde 3-phosphate <=> Glycerone phosphate (R01015, EC 5.3.1.1). Catalysed by triosephosphate isomerase (TIM): JJL45_14255.
Step 2: D-Glyceraldehyde 3-phosphate <=> 3-Phospho-D-glyceroyl phosphate. D-Glyceraldehyde 3-phosphate + Orthophosphate + NAD+ <=> 3-Phospho-D-glyceroyl phosphate + NADH + H+ (R01061, EC 1.2.1.12). Catalysed by glyceraldehyde 3-phosphate dehydrogenase (phosphorylating): gap (JJL45_06825), gap (JJL45_09985), JJL45_13125.
Step 3: 3-Phospho-D-glyceroyl phosphate <=> 3-Phospho-D-glycerate. ATP + 3-Phospho-D-glycerate <=> ADP + 3-Phospho-D-glyceroyl phosphate (R01512, EC 2.7.2.3). Catalysed by phosphoglycerate kinase: JJL45_03250.
Step 4: 3-Phospho-D-glycerate <=> 2-Phospho-D-glycerate. 2-Phospho-D-glycerate <=> 3-Phospho-D-glycerate (R01518, EC 5.4.2.12). Catalysed by 2,3-bisphosphoglycerate-independent phosphoglycerate mutase: JJL45_06690.
Step 5: 2-Phospho-D-glycerate <=> Phosphoenolpyruvate. 2-Phospho-D-glycerate <=> Phosphoenolpyruvate + H2O (R00658, EC 4.2.1.11). Catalysed by enolase 1/2/3: eno (JJL45_03155), eno (JJL45_05795).
Step 6: Phosphoenolpyruvate => Pyruvate. ATP + Pyruvate <=> ADP + Phosphoenolpyruvate (R00200, EC 2.7.1.40). Catalysed by pyruvate kinase: pyk (JJL45_02365).

## Threonine biosynthesis, aspartate => homoserine => threonine (module M00018, complete in this genome)
Step 1: L-Aspartate => 4-Phospho-L-aspartate. Reaction R00480 (JJL45_00950, JJL45_01430, thrA), as in step 1 of module M00527.
Step 2: 4-Phospho-L-aspartate => L-Aspartate 4-semialdehyde. Reaction R02291 (JJL45_02815), as in step 2 of module M00527.
Step 3: L-Aspartate 4-semialdehyde => L-Homoserine. L-Homoserine + NAD+ <=> L-Aspartate 4-semialdehyde + NADH + H+ (R01773, EC 1.1.1.3). Catalysed by bifunctional aspartokinase / homoserine dehydrogenase 1: thrA. Alternatively: L-Homoserine + NADP+ <=> L-Aspartate 4-semialdehyde + NADPH + H+ (R01775, EC 1.1.1.3). Catalysed by bifunctional aspartokinase / homoserine dehydrogenase 1: thrA.
Step 4: L-Homoserine => O-Phospho-L-homoserine. ATP + L-Homoserine <=> ADP + O-Phospho-L-homoserine (R01771, EC 2.7.1.39). Catalysed by homoserine kinase: JJL45_11165.
Step 5: O-Phospho-L-homoserine => L-Threonine. O-Phospho-L-homoserine + H2O <=> L-Threonine + Orthophosphate (R01466, EC 4.2.3.1). Catalysed by threonine synthase: thrC (JJL45_11170).

## Pentose phosphate pathway, non-oxidative phase, fructose-6P => ribose-5P (module M00007, complete in this genome)
Step 1: D-Fructose 6-phosphate + D-Glyceraldehyde 3-phosphate <=> D-Erythrose 4-phosphate + D-Xylulose 5-phosphate (R01067, EC 2.2.1.1). Catalysed by transketolase: JJL45_04785.
Step 2: D-Erythrose 4-phosphate + D-Fructose 6-phosphate <=> Sedoheptulose 7-phosphate + D-Glyceraldehyde 3-phosphate. Sedoheptulose 7-phosphate + D-Glyceraldehyde 3-phosphate <=> D-Erythrose 4-phosphate + D-Fructose 6-phosphate (R08575, EC 2.2.1.2). Catalysed by transaldolase: fsa (JJL45_04790).
Step 3: Sedoheptulose 7-phosphate + D-Glyceraldehyde 3-phosphate <=> D-Ribose 5-phosphate + D-Xylulose 5-phosphate (R01641, EC 2.2.1.1). Catalysed by transketolase: JJL45_04785.
Step 4: D-Xylulose 5-phosphate <=> D-Ribulose 5-phosphate. D-Ribulose 5-phosphate <=> D-Xylulose 5-phosphate (R01529, EC 5.1.3.1). Catalysed by ribulose-phosphate 3-epimerase: JJL45_14860.
Step 5: D-Ribulose 5-phosphate <=> D-Ribose 5-phosphate. D-Ribose 5-phosphate <=> D-Ribulose 5-phosphate (R01056, EC 5.3.1.6). Catalysed by ribose 5-phosphate isomerase B: JJL45_03025.

## Isoleucine biosynthesis, pyruvate => 2-oxobutanoate (module M00535, complete in this genome)
Step 1: Pyruvate => (R)-2-Methylmalate. Acetyl-CoA + Pyruvate + H2O <=> (R)-2-Methylmalate + CoA (R07399, EC 2.3.3.21). Catalysed by (R)-citramalate synthase: JJL45_10885.
Step 2: (R)-2-Methylmalate => 2-Methylmaleate. (R)-2-Methylmalate <=> 2-Methylmaleate + H2O (R03896, EC 4.2.1.35). Catalysed by 3-isopropylmalate/(R)-2-methylmalate dehydratase large subunit: leuC (JJL45_10875); 3-isopropylmalate/(R)-2-methylmalate dehydratase small subunit: leuD (JJL45_10880).
Step 3: 2-Methylmaleate => D-erythro-3-Methylmalate. 2-Methylmaleate + H2O <=> D-erythro-3-Methylmalate (R03898, EC 4.2.1.35). Catalysed by 3-isopropylmalate/(R)-2-methylmalate dehydratase large subunit: leuC; 3-isopropylmalate/(R)-2-methylmalate dehydratase small subunit: leuD.
Step 4: D-erythro-3-Methylmalate => 2-Oxobutanoate. 2-Oxobutanoate + CO2 + NADH + H+ <=> D-erythro-3-Methylmalate + NAD+ (R00994, EC 1.1.1.85). Catalysed by 3-isopropylmalate dehydrogenase: leuB (JJL45_00215), leuB (JJL45_10890).

## Citrate cycle, first carbon oxidation, oxaloacetate => 2-oxoglutarate (module M00010, complete in this genome)
Step 1: Oxaloacetate + Acetyl-CoA => Citrate. Citrate + CoA <=> Acetyl-CoA + H2O + Oxaloacetate (R00351, EC 2.3.3.1). Catalysed by citrate synthase: JJL45_05800.
Step 2: Citrate => Isocitrate. Citrate <=> cis-Aconitate + H2O (R01325, EC 4.2.1.3). Catalysed by aconitate hydratase 2 / 2-methylisocitrate dehydratase: JJL45_13570; aconitate hydratase A / 2-methylisocitrate dehydratase: JJL45_13555. Then: Isocitrate <=> cis-Aconitate + H2O (R01900, EC 4.2.1.3). Catalysed by aconitate hydratase 2 / 2-methylisocitrate dehydratase: JJL45_13570; aconitate hydratase A / 2-methylisocitrate dehydratase: JJL45_13555. Alternatively: Citrate <=> Isocitrate (R01324, EC 4.2.1.3). Catalysed by aconitate hydratase 2 / 2-methylisocitrate dehydratase: JJL45_13570; aconitate hydratase A / 2-methylisocitrate dehydratase: JJL45_13555.
Step 3: Isocitrate => 2-Oxoglutarate. Isocitrate + NADP+ <=> Oxalosuccinate + NADPH + H+ (R01899, EC 1.1.1.42). Catalysed by isocitrate dehydrogenase: JJL45_12925. Then: Oxalosuccinate <=> 2-Oxoglutarate + CO2 (R00268, EC 1.1.1.42). Catalysed by isocitrate dehydrogenase: JJL45_12925. Alternatively: Isocitrate + NADP+ <=> 2-Oxoglutarate + CO2 + NADPH + H+ (R00267, EC 1.1.1.42). Catalysed by isocitrate dehydrogenase: JJL45_12925.

## Proline biosynthesis, glutamate => proline (module M00015, complete in this genome)
Step 1: L-Glutamate => L-Glutamyl 5-phosphate. ATP + L-Glutamate <=> ADP + L-Glutamyl 5-phosphate (R00239, EC 2.7.2.11). Catalysed by glutamate 5-kinase: proB (JJL45_00260), proB (JJL45_08465).
Step 2: L-Glutamyl 5-phosphate => L-Glutamate 5-semialdehyde. L-Glutamate 5-semialdehyde + Orthophosphate + NADP+ <=> L-Glutamyl 5-phosphate + NADPH + H+ (R03313, EC 1.2.1.41). Catalysed by glutamate-5-semialdehyde dehydrogenase: JJL45_00265.
Step 3: L-Glutamate 5-semialdehyde => (S)-1-Pyrroline-5-carboxylate. L-Glutamate 5-semialdehyde <=> (S)-1-Pyrroline-5-carboxylate + H2O (R03314). Non-enzymatic.
Step 4: (S)-1-Pyrroline-5-carboxylate => L-Proline. L-Proline + NADP+ <=> (S)-1-Pyrroline-5-carboxylate + NADPH + H+ (R01251, EC 1.5.1.2). Catalysed by pyrroline-5-carboxylate reductase: JJL45_08460.

## Cysteine biosynthesis, serine => cysteine (module M00021, complete in this genome)
Step 1: L-Serine => O-Acetyl-L-serine. L-Serine + Acetyl-CoA <=> O-Acetyl-L-serine + CoA (R00586, EC 2.3.1.30). Catalysed by serine O-acetyltransferase: JJL45_00125.
Step 2: O-Acetyl-L-serine + Hydrogen sulfide => L-Cysteine. O-Acetyl-L-serine + Hydrogen sulfide <=> L-Cysteine + Acetate (R00897, EC 2.5.1.47). Catalysed by cysteine synthase: cysK (JJL45_08470).

## Lysine biosynthesis, succinyl-DAP pathway, aspartate => lysine (module M00016, partly present)
Step 1: L-Aspartate => 4-Phospho-L-aspartate. Reaction R00480 (JJL45_00950, JJL45_01430, thrA), as in step 1 of module M00527.
Step 2: 4-Phospho-L-aspartate => L-Aspartate 4-semialdehyde. Reaction R02291 (JJL45_02815), as in step 2 of module M00527.
Step 3: L-Aspartate 4-semialdehyde => (2S,4S)-4-Hydroxy-2,3,4,5-tetrahydrodipicolinate. Reaction R10147 (JJL45_13020), as in step 3 of module M00527.
Step 4: (2S,4S)-4-Hydroxy-2,3,4,5-tetrahydrodipicolinate => 2,3,4,5-Tetrahydrodipicolinate. Reaction R04198 (dapB), as in step 4 of module M00527. Alternatively: Reaction R04199 (dapB), as in step 4 of module M00527.
Step 5: 2,3,4,5-Tetrahydrodipicolinate => N-Succinyl-2-L-amino-6-oxoheptanedioate. Succinyl-CoA + 2,3,4,5-Tetrahydrodipicolinate + H2O <=> CoA + N-Succinyl-2-L-amino-6-oxoheptanedioate (R04365, EC 2.3.1.117). Catalysed by 2,3,4,5-tetrahydropyridine-2,6-dicarboxylate N-succinyltransferase: JJL45_13210.
Step 6: N-Succinyl-2-L-amino-6-oxoheptanedioate => N-Succinyl-LL-2,6-diaminoheptanedioate. N-Succinyl-LL-2,6-diaminoheptanedioate + 2-Oxoglutarate <=> N-Succinyl-2-L-amino-6-oxoheptanedioate + L-Glutamate (R04475, EC 2.6.1.17). Catalysed by acetylornithine/N-succinyldiaminopimelate aminotransferase: JJL45_00270, JJL45_14170.
Step 7: N-Succinyl-LL-2,6-diaminoheptanedioate => LL-2,6-Diaminoheptanedioate. Reaction R02734. No gene is listed for this step.
Step 8: LL-2,6-Diaminoheptanedioate => meso-2,6-Diaminoheptanedioate. Reaction R02735 (JJL45_13115), as in step 6 of module M00527.
Step 9: meso-2,6-Diaminoheptanedioate => L-Lysine. Reaction R00451 (lysA), as in step 7 of module M00527.

## Methionine biosynthesis, aspartate => homoserine => methionine (module M00017, partly present)
Step 1: L-Aspartate => 4-Phospho-L-aspartate. Reaction R00480 (JJL45_00950, JJL45_01430, thrA), as in step 1 of module M00527.
Step 2: 4-Phospho-L-aspartate => L-Aspartate 4-semialdehyde. Reaction R02291 (JJL45_02815), as in step 2 of module M00527.
Step 3: L-Aspartate 4-semialdehyde => L-Homoserine. Reaction R01773 (thrA), as in step 3 of module M00018. Alternatively: Reaction R01775 (thrA), as in step 3 of module M00018.
Step 4: L-Homoserine => O-Succinyl-L-homoserine. Reaction R01777. No gene is listed for this step.
Step 5: O-Succinyl-L-homoserine => L-Cystathionine. Reaction R03260. No gene is listed for this step.
Step 6: From the product of step 3: L-Homoserine => O-Phospho-L-homoserine. Reaction R01771 (JJL45_11165), as in step 4 of module M00018.
Step 7: O-Phospho-L-homoserine => L-Cystathionine. Reaction R13363. No gene is listed for this step.
Step 8: L-Cystathionine => L-Homocysteine. Reaction R01286. No gene is listed for this step.
Step 9: L-Homocysteine => L-Methionine. 5-Methyltetrahydrofolate + L-Homocysteine <=> Tetrahydrofolate + L-Methionine (R00946, EC 2.1.1.13). Catalysed by 5-methyltetrahydrofolate--homocysteine methyltransferase: metH (JJL45_00100), JJL45_00115. Alternatively: 5-Methyltetrahydropteroyltri-L-glutamate + L-Homocysteine <=> Tetrahydropteroyltri-L-glutamate + L-Methionine (R04405, EC 2.1.1.14). Catalysed by 5-methyltetrahydropteroyltriglutamate--homocysteine methyltransferase: metE (JJL45_12320).

## Arginine biosynthesis, glutamate => acetylcitrulline => arginine (module M00845, partly present)
Step 1: L-Glutamate => N-Acetyl-L-glutamate. Reaction R00259. No gene is listed for this step.
Step 2: N-Acetyl-L-glutamate => N-Acetyl-L-glutamate 5-phosphate. ATP + N-Acetyl-L-glutamate <=> ADP + N-Acetyl-L-glutamate 5-phosphate (R02649, EC 2.7.2.8). Catalysed by acetylglutamate kinase: argB (JJL45_00250).
Step 3: N-Acetyl-L-glutamate 5-phosphate => N-Acetyl-L-glutamate 5-semialdehyde. N-Acetyl-L-glutamate 5-semialdehyde + Orthophosphate + NADP+ <=> N-Acetyl-L-glutamate 5-phosphate + NADPH + H+ (R03443, EC 1.2.1.38). Catalysed by N-acetyl-gamma-glutamyl-phosphate reductase: JJL45_00275.
Step 4: N-Acetyl-L-glutamate 5-semialdehyde => N-Acetylornithine. N-Acetylornithine + 2-Oxoglutarate <=> N-Acetyl-L-glutamate 5-semialdehyde + L-Glutamate (R02283, EC 2.6.1.11). Catalysed by acetylornithine/N-succinyldiaminopimelate aminotransferase: JJL45_00270, JJL45_14170.
Step 5: N-Acetylornithine + Carbamoyl phosphate => N-Acetyl-L-citrulline. Reaction R07245. No gene is listed for this step.
Step 6: N-Acetyl-L-citrulline => L-Citrulline. N-Acetyl-L-citrulline + H2O <=> Acetate + L-Citrulline (R09107, EC 3.5.1.16). Catalysed by acetylornithine deacetylase: JJL45_00245.
Step 7: L-Citrulline + L-Aspartate => N-(L-Arginino)succinate. ATP + L-Citrulline + L-Aspartate <=> AMP + Diphosphate + N-(L-Arginino)succinate (R01954, EC 6.3.4.5). Catalysed by argininosuccinate synthase: JJL45_00280.
Step 8: N-(L-Arginino)succinate => L-Arginine + Fumarate. N-(L-Arginino)succinate <=> Fumarate + L-Arginine (R01086, EC 4.3.2.1). Catalysed by argininosuccinate lyase: argH (JJL45_00240).

## Shikimate pathway, phosphoenolpyruvate + erythrose-4P => chorismate (module M00022, partly present)
Step 1: Phosphoenolpyruvate + D-Erythrose 4-phosphate => 2-Dehydro-3-deoxy-D-arabino-heptonate 7-phosphate. Reaction R01826. No gene is listed for this step.
Step 2: 2-Dehydro-3-deoxy-D-arabino-heptonate 7-phosphate => 3-Dehydroquinate. 2-Dehydro-3-deoxy-D-arabino-heptonate 7-phosphate <=> 3-Dehydroquinate + Orthophosphate (R03083, EC 4.2.3.4). Catalysed by 3-dehydroquinate synthase: aroB (JJL45_10690).
Step 3: 3-Dehydroquinate => 3-Dehydroshikimate. 3-Dehydroquinate <=> 3-Dehydroshikimate + H2O (R03084, EC 4.2.1.10). Catalysed by 3-dehydroquinate dehydratase II: aroQ (JJL45_12360).
Step 4: 3-Dehydroshikimate => Shikimate. Reaction R02413. No gene is listed for this step.
Step 5: Shikimate => Shikimate 3-phosphate. ATP + Shikimate <=> ADP + Shikimate 3-phosphate (R02412, EC 2.7.1.71). Catalysed by shikimate kinase: JJL45_08880.
Step 6: Shikimate 3-phosphate => 5-O-(1-Carboxyvinyl)-3-phosphoshikimate. Phosphoenolpyruvate + Shikimate 3-phosphate <=> Orthophosphate + 5-O-(1-Carboxyvinyl)-3-phosphoshikimate (R03460, EC 2.5.1.19). Catalysed by 3-phosphoshikimate 1-carboxyvinyltransferase: JJL45_00010.
Step 7: 5-O-(1-Carboxyvinyl)-3-phosphoshikimate => Chorismate. 5-O-(1-Carboxyvinyl)-3-phosphoshikimate <=> Chorismate + Orthophosphate (R01714, EC 4.2.3.5). Catalysed by chorismate synthase: aroC (JJL45_10095).

## Phenylalanine biosynthesis, chorismate => phenylpyruvate => phenylalanine (module M00024, partly present)
Step 1: Chorismate <=> Prephenate (R01715, EC 5.4.99.5). Catalysed by chorismate mutase: JJL45_00045.
Step 2: Prephenate => Phenylpyruvate. Prephenate <=> Phenylpyruvate + H2O + CO2 (R01373, EC 4.2.1.51). Catalysed by prephenate dehydratase: JJL45_00060.
Step 3: Phenylpyruvate => L-Phenylalanine. L-Phenylalanine + 2-Oxoglutarate <=> Phenylpyruvate + L-Glutamate (R00694, EC 2.6.1.1, 2.6.1.9). Catalysed by aspartate aminotransferase: JJL45_06870, JJL45_14775; histidinol-phosphate aminotransferase: hisC.

## Tyrosine biosynthesis, chorismate => HPP => tyrosine (module M00025, partly present)
Step 1: Chorismate => Prephenate. Reaction R01715 (JJL45_00045), as in step 1 of module M00024.
Step 2: Prephenate => 3-(4-Hydroxyphenyl)pyruvate. Prephenate + NAD+ <=> 3-(4-Hydroxyphenyl)pyruvate + CO2 + NADH + H+ (R01728, EC 1.3.1.12). Catalysed by prephenate dehydrogenase: JJL45_00050.
Step 3: 3-(4-Hydroxyphenyl)pyruvate => L-Tyrosine. L-Tyrosine + 2-Oxoglutarate <=> 3-(4-Hydroxyphenyl)pyruvate + L-Glutamate (R00734, EC 2.6.1.1, 2.6.1.9). Catalysed by aspartate aminotransferase: JJL45_06870, JJL45_14775; histidinol-phosphate aminotransferase: hisC.

## Serine biosynthesis, glycerate-3P => serine (module M00020, partly present)
Step 1: 3-Phospho-D-glycerate <=> 3-Phosphonooxypyruvate. 3-Phospho-D-glycerate + NAD+ <=> 3-Phosphonooxypyruvate + NADH + H+ (R01513, EC 1.1.1.95). Catalysed by D-3-phosphoglycerate dehydrogenase / 2-oxoglutarate reductase: JJL45_01460, JJL45_08565.
Step 2: 3-Phosphonooxypyruvate <=> O-Phospho-L-serine. O-Phospho-L-serine + 2-Oxoglutarate <=> 3-Phosphonooxypyruvate + L-Glutamate (R04173, EC 2.6.1.52). Catalysed by phosphoserine aminotransferase: serC (JJL45_08570).
Step 3: O-Phospho-L-serine => L-Serine. Reaction R00582. No gene is listed for this step.

## Formaldehyde assimilation, ribulose monophosphate pathway (module M00345, partly present)
Step 1: D-Ribulose 5-phosphate + Formaldehyde <=> D-arabino-Hex-3-ulose 6-phosphate. Reaction R05338. No gene is listed for this step.
Step 2: D-arabino-Hex-3-ulose 6-phosphate <=> D-Fructose 6-phosphate. Reaction R05339. No gene is listed for this step.
Step 3: D-Fructose 6-phosphate <=> D-Fructose 1,6-bisphosphate. ATP + D-Fructose 6-phosphate <=> ADP + D-Fructose 1,6-bisphosphate (R00756, EC 2.7.1.11). Catalysed by 6-phosphofructokinase 1: pfkA (JJL45_09980); ATP-dependent phosphofructokinase / diphosphate-dependent phosphofructokinase: JJL45_04390.
Step 4: D-Fructose 1,6-bisphosphate <=> D-Glyceraldehyde 3-phosphate. D-Fructose 1,6-bisphosphate <=> Glycerone phosphate + D-Glyceraldehyde 3-phosphate (R01068, EC 4.1.2.13). Catalysed by fructose-bisphosphate aldolase, class II: fbaA (JJL45_14810).

## Further reactions
- L-Threonine => 2-Oxobutanoate. L-Threonine <=> 2-Oxobutanoate + Ammonia (R00996, EC 4.3.1.19). Catalysed by threonine dehydratase: ilvA (JJL45_00305).
- L-Methionine => S-Adenosyl-L-methionine. Orthophosphate + Diphosphate + S-Adenosyl-L-methionine <=> ATP + L-Methionine + H2O (R00177, EC 2.5.1.6). Catalysed by S-adenosylmethionine synthetase: JJL45_00330.
- N-Acetylornithine => L-Ornithine. N-Acetylornithine + H2O <=> Acetate + L-Ornithine (R00669, EC 3.5.1.16). Catalysed by acetylornithine deacetylase: JJL45_00245.
- L-Arogenate => L-Phenylalanine. L-Arogenate <=> L-Phenylalanine + H2O + CO2 (R00691, EC 4.2.1.51). Catalysed by prephenate dehydratase: JJL45_00060.
- L-Serine + L-Homocysteine => L-Cystathionine. L-Serine + L-Homocysteine <=> L-Cystathionine + H2O (R01290, EC 4.2.1.22). Catalysed by cystathionine beta-synthase: JJL45_10435.
- D-Ribose 5-phosphate => 5-Phospho-alpha-D-ribose 1-diphosphate. ATP + D-Ribose 5-phosphate <=> AMP + 5-Phospho-alpha-D-ribose 1-diphosphate (R01049, EC 2.7.6.1). Catalysed by ribose-phosphate pyrophosphokinase: JJL45_01505.
- 3-Methyl-2-oxobutanoic acid => alpha-Isopropylmalate. alpha-Isopropylmalate + CoA <=> Acetyl-CoA + 3-Methyl-2-oxobutanoic acid + H2O (R01213, EC 2.3.3.13). Catalysed by 2-isopropylmalate synthase: JJL45_00210.
- alpha-Isopropylmalate => (2R,3S)-3-Isopropylmalate. (2R,3S)-3-Isopropylmalate <=> alpha-Isopropylmalate (R10170, EC 4.2.1.33). Catalysed by 3-isopropylmalate/(R)-2-methylmalate dehydratase large subunit: leuC; 3-isopropylmalate/(R)-2-methylmalate dehydratase small subunit: leuD.
- (2R,3S)-3-Isopropylmalate => 4-Methyl-2-oxopentanoate. (2R,3S)-3-Isopropylmalate + NAD+ <=> 4-Methyl-2-oxopentanoate + CO2 + NADH + H+ (R10052, EC 1.1.1.85). Catalysed by 3-isopropylmalate dehydrogenase: leuB.
- L-Aspartate <=> Oxaloacetate. L-Aspartate + 2-Oxoglutarate <=> Oxaloacetate + L-Glutamate (R00355, EC 2.6.1.1). Catalysed by aspartate aminotransferase: JJL45_06870, JJL45_14775.
- L-Glutamate => L-Glutamine. ATP + L-Glutamate + Ammonia <=> ADP + Orthophosphate + L-Glutamine (R00253, EC 6.3.1.2). Catalysed by glutamine synthetase: JJL45_13520, JJL45_13525.
- L-Glutamine => L-Glutamate. 2 L-Glutamate + NADP+ <=> L-Glutamine + 2-Oxoglutarate + NADPH + H+ (R00114, EC 1.4.1.13). Catalysed by glutamate synthase (NADPH) large chain: gltB (JJL45_01405); glutamate synthase (NADPH) small chain: JJL45_01410.
- L-Threonine <=> Glycine. L-Threonine <=> Glycine + Acetaldehyde (R00751, EC 4.1.2.48). Catalysed by threonine aldolase: JJL45_10415.
- Glycine <=> L-Serine. 5,10-Methylenetetrahydrofolate + Glycine + H2O <=> Tetrahydrofolate + L-Serine (R00945, EC 2.1.2.1). Catalysed by glycine hydroxymethyltransferase: JJL45_08820.
- L-Serine => Pyruvate. L-Serine <=> Pyruvate + Ammonia (R00220, EC 4.3.1.17, 4.3.1.19). Catalysed by L-serine dehydratase: JJL45_12555; threonine dehydratase: ilvA.
- (S)-1-Pyrroline-5-carboxylate => L-Proline. L-Proline + NAD+ <=> (S)-1-Pyrroline-5-carboxylate + NADH + H+ (R01248, EC 1.5.1.2). Catalysed by pyrroline-5-carboxylate reductase: JJL45_08460.
- O-Phospho-L-serine => L-Cysteine. O-Phospho-L-serine + Hydrogen sulfide <=> L-Cysteine + Orthophosphate (R07274, EC 2.5.1.47). Catalysed by cysteine synthase: cysK.
- O-Acetyl-L-serine => S-Sulfo-L-cysteine. O-Acetyl-L-serine + Thiosulfate <=> S-Sulfo-L-cysteine + Acetate (R03132, EC 2.5.1.144). Catalysed by S-sulfo-L-cysteine synthase (O-acetyl-L-serine-dependent): cysM (JJL45_00120).
- L-Histidinol => L-Histidine. L-Histidinol + 2 NAD+ + H2O <=> L-Histidine + 2 NADH + 2 H+ (R01158, EC 1.1.1.23). Catalysed by histidinol dehydrogenase: hisD.
- L-Leucine <=> 4-Methyl-2-oxopentanoate. L-Leucine + 2-Oxoglutarate <=> 4-Methyl-2-oxopentanoate + L-Glutamate (R01090, EC 2.6.1.42). Catalysed by branched-chain amino acid aminotransferase: JJL45_09240, JJL45_13415.

## Modules complete in this genome
- Lysine biosynthesis, DAP aminotransferase pathway, aspartate => lysine (M00527)
- Valine/isoleucine biosynthesis, pyruvate => valine / 2-oxobutanoate => isoleucine (M00019)
- Cysteine biosynthesis, serine => cysteine (M00021)
- Tryptophan biosynthesis, chorismate => tryptophan (M00023)
- Histidine biosynthesis, PRPP => histidine (M00026)
- Citrate cycle, first carbon oxidation, oxaloacetate => 2-oxoglutarate (M00010)
- Glycolysis, core module involving three-carbon compounds (M00002)
- PRPP biosynthesis, ribose-5P => PRPP (M00005)
- Pentose phosphate pathway, non-oxidative phase, fructose-6P => ribose-5P (M00007)
- Proline biosynthesis, glutamate => proline (M00015)
- Threonine biosynthesis, aspartate => homoserine => threonine (M00018)
- Isoleucine biosynthesis, pyruvate => 2-oxobutanoate (M00535)
- Isoleucine biosynthesis, threonine => 2-oxobutanoate => isoleucine (M00570)
- Leucine biosynthesis, 2-oxoisovalerate => 2-oxoisocaproate (M00432)
